SRR9220011.asm1 (Gibbons-Lab/2021_microbiome_course_data): Reactions with no subsystem
Organism: an organism or community that the file does not name
54 reactions and 49 genes.

1. Aryl alcohol dehydrogenase (AALDH)
   NADH + Phenylacetaldehyde <-> NAD+ + Phenylethyl alcohol  (cytosol)
   Genes: k141_230_10

2. Acyl-CoA dehydrogenase (decanoyl-CoA) (ACOAD4), EC 1.3.99.3
   Decanoyl-CoA (n-C10:0CoA) + NAD+ -> Trans-Dec-2-enoyl-CoA + H+ + NADH  (cytosol)
   Genes: k141_234_80

3. Acyl-CoA dehydrogenase (dodecanoyl-CoA) (ACOAD5)
   Dodecanoyl-CoA (n-C12:0CoA) + NAD+ -> Trans-Dodec-2-enoyl-CoA + H+ + NADH  (cytosol)
   Genes: k141_234_80

4. Aconitase I (ACONTa_1)
   Citrate <-> Cis-Aconitate + H2O  (cytosol)
   Genes: k141_251_19

5. Aconitase II (ACONTb_1)
   Cis-Aconitate + H2O <-> Isocitrate  (cytosol)
   Genes: k141_251_19

6. Phosphoadenylyl selenate reductase  thioredoxin (ADSELR)
   3'-Phosphoadenylylselenate + Reduced thioredoxin -> 2 H+ + Adenosine 3',5'-bisphosphate + Selenite + Oxidized thioredoxin  (cytosol)
   Genes: k141_254_16 or k141_271_63 or k141_81_16

7. Phosphoribosylaminoimidazole carboxylase (AIRCra)
   5-amino-1-(5-phospho-D-ribosyl)imidazole + ATP + CO2 + H2O -> 5-Carboxyamino-1-(5-phospho-D-ribosyl)imidazole + ADP + 2 H+ + Phosphate  (cytosol)
   Genes: k141_63_11

8. Phosphoribosylaminoimidazole carboxymutase (AIRCrb)
   5-Carboxyamino-1-(5-phospho-D-ribosyl)imidazole -> 5-amino-1-(5-phospho-D-ribosyl)imidazole-4-carboxylate  (cytosol)
   Genes: k141_63_10

9. Anthranilate synthase (NH3) (ANSN)
   Chorismate + Ammonia -> Anthranilate + H2O + Pyruvate  (cytosol)
   Genes: k141_173_23 and k141_58_119

10. Pyruvate acetaldehydetransferase (decarboxylating) (ACLSa_1)
   2 H+ + Pyruvate + Thiamine diphosphate -> 2-(alpha-Hydroxyethyl)thiamine diphosphate + CO2  (cytosol)
   Genes: k141_219_3 and k141_23_33 and k141_23_34

11. 2-aceto-2-hydroxybutanoate synthase (ACHBS2)
   2-(alpha-Hydroxyethyl)thiamine diphosphate + 2-Oxobutanoate -> (S)-2-Aceto-2-hydroxybutanoate + H+ + Thiamine diphosphate  (cytosol)
   Genes: k141_219_3 and k141_23_33 and k141_23_34

12. PDC
   2-(alpha-Hydroxyethyl)thiamine diphosphate <-> Acetaldehyde + Thiamine diphosphate  (cytosol)

13. Biomass reaction (Growth)
   0.000223 10-Formyltetrahydrofolate + 0.513689 L-Alanine + 0.000223 S-Adenosyl-L-methionine + 0.295792 L-Arginine + 0.241055 L-Asparagine + 0.241055 L-Aspartate + 54.1248 ATP + 0.005205 Calcium + 0.005205 Chloride + 0.000576 CoA + 0.0001 Co2+ + 0.133508 CTP + 0.000709 Copper + 0.09158 L-Cysteine + 0.026166 DATP + 0.027017 DCTP + 0.027017 DGTP + 0.026166 DTTP + 0.000223 FAD + 0.006715 Fe2+ + 0.007808 Iron (Fe3+) + 0.26316 L-Glutamine + 0.26316 L-Glutamate + 0.612638 Glycine + 0.215096 GTP + 48.6015 H2O + 0.094738 L-Histidine + 0.290529 L-Isoleucine + 0.195193 Potassium + 0.450531 L-Leucine + 0.343161 L-Lysine + 0.153686 L-Methionine + 0.008675 Magnesium + 0.000223 5,10-Methylenetetrahydrofolate + 0.000691 Manganese + 0.0001 Menaquinol 8 + 0.001831 NAD+ + 0.000447 NADP+ + 0.185265 L-Phenylalanine + 0.221055 L-Proline + 0.000223 Pyridoxal 5'-phosphate + 0.000223 Riboflavin C17H20N4O6 + 0.215792 L-Serine + 0.004338 Sulfate + 0.000223 5,6,7,8-Tetrahydrofolate + 0.000223 Thiamine diphosphate + 0.253687 L-Threonine + 0.056843 L-Tryptophan + 0.137896 L-Tyrosine + 0.1 Undecaprenyl-diphospho-N-acetylmuramoyl-(N-acetylglucosamine)-L-ala-D-glu-meso-2,6-diaminopimeloyl-D-ala-D-ala + 0.144104 UTP + 0.423162 L-Valine + 0.000341 Zinc -> 53.95 ADP + 53.95 H+ + 53.9457 Phosphate + 0.773903 Diphosphate  (cytosol)

14. Acetolactate synthase (ACLSb_1)
   2-(alpha-Hydroxyethyl)thiamine diphosphate + Pyruvate -> (S)-2-Acetolactate + H+ + Thiamine diphosphate  (cytosol)
   Genes: k141_219_3 and k141_23_33 and k141_23_34

15. L-alanine dehydrogenase (ALAD_L2)
   2 H+ + NADH + Ammonia + Pyruvate -> L-Alanine + H2O + NAD+  (cytosol)
   Genes: k141_129_9

16. L-asparaginase (ASNN_1)
   L-Asparagine + H2O -> L-Aspartate + H+ + Ammonia  (cytosol)
   Genes: k141_9_51

17. L-aspartate oxidase (deaminating; oxaloacetate) (ASPO5_2)
   L-Aspartate + H2O + O2 -> Hydrogen peroxide + H+ + Ammonia + Oxaloacetate  (cytosol)
   Genes: k141_271_55

18. Catalase  periplasm (CATpp)
   2 Hydrogen peroxide -> 2 H2O + O2  (periplasm)
   Genes: k141_58_40

19. Carbamate kinase (CBMK4)
   ATP + CO2 + Ammonia -> ADP + Carbamoyl phosphate + H+  (cytosol)
   Genes: k141_63_12

20. CTP synthase (NH3) (CTPS1_2)
   ATP + Ammonia + UTP -> ADP + CTP + H+ + Phosphate  (cytosol)
   Genes: k141_263_96

21. Dihydromonapterin reductase (DHMPTRx)
   Dihydromonapterin + H+ + NADH -> NAD+ + Tetrahydromonapterin  (cytosol)
   Genes: k141_149_4

22. Diaminohydroxyphosphoribosylaminopyrimidine deaminase (DHPPDA_2)
   2 5 Diamino 6 hydroxy 4 5 phosphoribosylamino pyrimidine + H2O -> 5-Amino-6-(5'-phosphoribosylamino)uracil + Ammonia  (cytosol)
   Genes: k141_224_33

23. FGFT
   N2-Formyl-N1-(5-phospho-D-ribosyl)glycinamide + 2 H+ + 5,6,7,8-Tetrahydrofolate -> N1-(5-Phospho-D-ribosyl)glycinamide + H2O + 5,10-Methenyltetrahydrofolate  (cytosol)
   Genes: k141_218_43 or k141_235_23

24. Flavodoxin reductase (NADPH) (FLDR), EC 1.19.1.1
   Flavodoxin (oxidized) - obsolete + H+ + NADPH -> Flavodoxin (reduced) - obsolete + NADP+  (cytosol)
   Genes: (k141_252_38 and k141_3_26) or (k141_3_26 and k141_73_30)

25. Carboxylic acid dissociation (H2CO3D2)
   H+ + Bicarbonate <-> Carbonic acid  (cytosol)
   Genes: none (spontaneous)

26. Histidinol dehydrogenase (HISTDa_1)
   L-Histidinol + NAD+ -> 2 H+ + L-Histidinal + NADH  (cytosol)
   Genes: k141_185_71

27. Histidinal dehydrogenase (HISTDb_1)
   H2O + L-Histidinal + NAD+ -> H+ + L-Histidine + NADH  (cytosol)
   Genes: k141_185_71

28. Hydroxymethylbilane synthase (HMBS_1)
   H2O + 4 Porphobilinogen -> 4 H+ + Hydroxymethylbilane + 4 Ammonia  (cytosol)
   Genes: k141_81_38

29. Malolactic enzyme (MALLAC)
   H+ + L-Malate -> CO2 + L-Lactate  (cytosol)
   Genes: k141_230_11

30. 2C-methyl-D-erythritol 2,4 cyclodiphosphate dehydratase (FRDX) (MECDPDH3_syn)
   2-C-methyl-D-erythritol 2,4-cyclodiphosphate + 2 Reduced ferredoxin + H+ -> 2 Oxidized ferredoxin + 1-hydroxy-2-methyl-2-(E)-butenyl 4-diphosphate + H2O  (cytosol)
   Genes: k141_218_62

31. NADH peroxidase (NADHPO), EC 1.11.1.1
   Hydrogen peroxide + H+ + NADH -> 2 H2O + NAD+  (cytosol)
   Genes: k141_143_50 or (k141_193_21 and k141_193_22)

32. NADH oxidase (NOX), EC 1.6.3.1, 1.6.3.3
   H+ + NADH + O2 -> Hydrogen peroxide + NAD+  (cytosol)
   Genes: k141_143_50 or k141_193_21 or k141_288_2

33. Phosphonate hydrogenase (periplasm) (PPTHpp)
   H2O + Phosphonate -> Hydrogen + Phosphate  (periplasm)
   Genes: k141_245_35

34. Prenyl transferase (PREN)
   Farnesyl diphosphate + 4 Isopentenyl diphosphate -> All-trans-Heptaprenyl diphosphate + 4 Diphosphate  (cytosol)
   Genes: k141_57_36

35. L-threonine deaminase (THRD_L_1)
   L-Threonine -> 2-Oxobutanoate + H+ + Ammonia  (cytosol)
   Genes: k141_81_8

36. Thymidine kinase GTPThymidine (TMDK2)
   GTP + Thymidine -> DTMP + GDP + H+  (cytosol)
   Genes: k141_68_1

37. Tryptophan synthase (TRPS3_1)
   C'-(3-Indolyl)-glycerol 3-phosphate -> Glyceraldehyde 3-phosphate + Indole  (cytosol)
   Genes: k141_274_3 and k141_274_4

38. Tryptophan synthase (TRPS2_1)
   Indole + L-Serine <-> H2O + L-Tryptophan  (cytosol)
   Genes: k141_274_3 and k141_274_4

39. Aromatic amino acid aminotransferase phenylalanine (araphe3)
   Indolepyruvate + L-Phenylalanine <-> Phenylpyruvate + L-Tryptophan  (cytosol)
   Genes: k141_193_27

40. Aromatic amino acid aminotransferase phenylalanine (araphe1)
   4-Methyl-2-oxopentanoate + L-Phenylalanine <-> L-Leucine + Phenylpyruvate  (cytosol)
   Genes: k141_193_27

41. Aromatic amino acid aminotransferase tryptophan (aratry1)
   4-Methyl-2-oxopentanoate + L-Tryptophan <-> Indolepyruvate + L-Leucine  (cytosol)
   Genes: k141_193_27

42. Aromatic amino acid aminotransferase tryptophan (aratry2)
   (S)-3-Methyl-2-oxopentanoate + L-Tryptophan <-> L-Isoleucine + Indolepyruvate  (cytosol)
   Genes: k141_193_27

43. Aromatic amino acid aminotransferase phenylalanine (araphe2)
   (S)-3-Methyl-2-oxopentanoate + L-Phenylalanine <-> L-Isoleucine + Phenylpyruvate  (cytosol)
   Genes: k141_193_27

44. Aromatic amino acid aminotransferase tyrosine (aratyr2)
   (S)-3-Methyl-2-oxopentanoate + L-Tyrosine <-> 3-(4-Hydroxyphenyl)pyruvate + L-Isoleucine  (cytosol)
   Genes: k141_193_27

45. Aromatic amino acid aminotransferase tyrosine (aratyr1)
   4-Methyl-2-oxopentanoate + L-Tyrosine <-> 3-(4-Hydroxyphenyl)pyruvate + L-Leucine  (cytosol)
   Genes: k141_193_27

46. Aromatic amino acid aminotransferase tyrosine (aratyr3)
   Phenylpyruvate + L-Tyrosine <-> 3-(4-Hydroxyphenyl)pyruvate + L-Phenylalanine  (cytosol)
   Genes: k141_193_27

47. Aromatic amino acid aminotransferase tyrosine (aratyr4)
   Indolepyruvate + L-Tyrosine <-> 3-(4-Hydroxyphenyl)pyruvate + L-Tryptophan  (cytosol)
   Genes: k141_193_27

48. Phosphoadenylyl selenate reductase  glutaredoxin (ADSELR2)
   3'-Phosphoadenylylselenate + Glutaredoxin (reduced) -> Glutaredoxin (oxidized) + 2 H+ + Adenosine 3',5'-bisphosphate + Selenite  (cytosol)
   Genes: k141_289_53

49. Glutaredoxin reductase (GRXR), EC 1.8.4.2
   Glutaredoxin (oxidized) + 2 Reduced glutathione -> Glutaredoxin (reduced) + Oxidized glutathione  (cytosol)
   Genes: k141_217_81 or k141_226_41 or k141_289_53 or k141_9_28

50. Glutamine synthetase (GLNS_1)
   ATP + L-Glutamate + Ammonia -> ADP + L-Glutamine + Phosphate  (cytosol)
   Genes: k141_277_29

51. Glutaminase (GLUN_1)
   L-Glutamine + H2O -> L-Glutamate + H+ + Ammonia  (cytosol)
   Genes: k141_147_15

52. Glutamyl tRNA synthetase (GLUTRS_2)
   ATP + L-Glutamate + TRNA (Glu) -> AMP + L-Glutamyl-tRNA(Glu) + Diphosphate  (cytosol)
   Genes: k141_292_1

53. Glycine oxidoreductase (NADH) (GOR1)
   Glyoxylate + 2 H+ + NADH + Ammonia -> Glycine + H2O + NAD+  (cytosol)
   Genes: k141_129_9

54. Glycine oxidase (GOX)
   Glycine + H2O + O2 -> Glyoxylate + Hydrogen peroxide + H+ + Ammonia  (cytosol)
   Genes: k141_140_11